Glycine, serine and threonine metabolism in Lachnospiraceae bacterium 5_1_57FAA
Subsystem of 658085.0 (lanl/friendlyNets), a genome-scale metabolic model of Lachnospiraceae bacterium 5_1_57FAA. It holds 21 reactions and 36 genes.
The model file names no subsystems; reactions are grouped by the subsystem or pathway that their identifiers have in BiGG, VMH, KEGG or MetaCyc, so a group may be only a fragment of its pathway.

1. ATP:L-aspartate 4-phosphotransferase, EC 2.7.2.4
   ATP + L-Aspartate ⇌ 4-Phospho-L-aspartate + ADP  (cytosol)
   Genes: EGN30263.1 or EGN37182.1

2. L-Aspartate-4-semialdehyde:NADP+ oxidoreductase (phosphorylating), EC 1.2.1.11
   NADPH + H+ + 4-Phospho-L-aspartate → NADP + Phosphate + L-Aspartate4-semialdehyde  (cytosol)
   Genes: EGN36839.1

3. L-Homoserine:NAD+ oxidoreductase, EC 1.1.1.3
   L-Homoserine + NAD ⇌ NADH + H+ + L-Aspartate4-semialdehyde  (cytosol)
   Genes: EGN37184.1 or EGN39675.1

4. L-Homoserine:NADP+ oxidoreductase, EC 1.1.1.3
   NADP + L-Homoserine ⇌ NADPH + H+ + L-Aspartate4-semialdehyde  (cytosol)
   Genes: EGN37184.1 or EGN39675.1

5. ATP:(R)-glycerate 3-phosphotransferase, EC 2.7.1.31
   Glycerate + ATP → 3-Phosphoglycerate + ADP + H+  (cytosol)
   Genes: EGN35251.1 or EGN35252.1

6. 3-Phospho-D-glycerate:NAD+ 2-oxidoreductase, EC 1.1.1.95
   NAD + 3-Phosphoglycerate ⇌ 3-Phosphonooxypyruvate + NADH + H+  (cytosol)
   Genes: EGN34706.1 or EGN34092.1 or EGN30784.1 or EGN33711.1 or EGN36437.1 or EGN35124.1 or EGN32725.1 or EGN34704.1

7. 3-Phosphoserine:2-oxoglutarate aminotransferase, EC 2.6.1.52
   phosphoserine + 2-Oxoglutarate ⇌ L-Glutamate + 3-Phosphonooxypyruvate  (cytosol)
   Genes: EGN36438.1

8. O-phospho-L-homoserine phosphate-lyase (adding water;L-threonine-forming), EC 4.2.3.1, 4.2.99.2
   O-Phospho-L-homoserine + H2O → Phosphate + L-Threonine  (cytosol)
   Genes: EGN35362.1

9. L-threonine ammonia-lyase (2-oxobutanoate-forming), EC 4.3.1.19
   L-Threonine → 2-Oxobutyrate + NH3  (cytosol)
   Genes: EGN30356.1

10. L-Threonine:NAD+ oxidoreductase, EC 1.1.1.103
   NAD + L-Threonine ⇌ L-2-Amino-acetoacetate + NADH + H+  (cytosol)
   Genes: EGN39223.1 or EGN32704.1

11. L-threonine acetaldehyde-lyase (glycine-forming), EC 4.1.2.5
   L-Threonine ⇌ Glycine + Acetaldehyde  (cytosol)
   Genes: EGN32482.1

12. 5,10-Methylenetetrahydrofolate:glycine hydroxymethyltransferase, EC 2.1.2.1
   H2O + Glycine + 5-10-Methylenetetrahydrofolate ⇌ Tetrahydrofolate + L-Serine  (cytosol)
   Genes: EGN39726.1

13. L-serine ammonia-lyase, EC 4.2.1.13, 4.3.1.17, 4.3.1.19
   L-Serine → Pyruvate + NH3  (cytosol)
   Genes: EGN30356.1 or (EGN32652.1 and EGN32651.1)

14. L-serine hydro-lyase (adding homocysteine; L-cystathionine-forming), EC 4.2.1.22
   L-Serine + Homocysteine → H2O + (2R)-2-azaniumyl-4-{[(2R)-2-azaniumyl-2-carboxylatoethyl]sulfanyl}butanoate  (cytosol)

15. S-aminomethyldihydrolipoylprotein:(6S)-tetrahydrofolate aminomethyltransferase (ammonia-forming), EC 2.1.2.10
   Tetrahydrofolate + S-Aminomethyldihydrolipoylprotein → NH3 + 5-10-Methylenetetrahydrofolate + Dihydrolipolprotein  (cytosol)
   Genes: EGN34564.1 and EGN34565.1

16. dihydrolipoylprotein:NAD+ oxidoreductase, EC 1.8.1.4
   Dihydrolipolprotein + NAD ⇌ Lipoylprotein + NADH + H+  (cytosol)
   Genes: EGN34561.1

17. glycine:lipoylprotein oxidoreductase (decarboxylating and acceptor-aminomethylating), EC 1.4.4.2
   Glycine + H+ + Lipoylprotein → S-Aminomethyldihydrolipoylprotein + CO2  (cytosol)
   Genes: EGN34563.1 or EGN34562.1

18. L-Allothreonine acetaldehyde-lyase, EC 4.1.2.48, 4.1.2.49, 4.1.2.5
   L-Allothreonine ⇌ Glycine + Acetaldehyde  (cytosol)
   Genes: EGN32482.1

19. Acetyl-CoA:glycine C-acetyltransferase, EC 2.3.1.29
   Acetyl-CoA + Glycine → CoA + L-2-Amino-acetoacetate  (cytosol)
   Genes: EGN39222.1

20. D-serine ammonia-lyase, EC 4.3.1.18
   D-Serine → NH3 + Pyruvate  (cytosol)
   Genes: EGN36058.1

21. choline dehydrogenase, EC 1.1.1.1
   NAD + Choline ⇌ Betaine aldehyde + NADH + H+  (cytosol)
   Genes: EGN34059.1 or EGN30782.1 or EGN32527.1 or EGN32728.1 or EGN30786.1